Biopterin metabolism in Homo sapiens
Subsystem of model (SysBioChalmers/EnzymeConstrained_humanModels), a genome-scale metabolic model of Homo sapiens. It holds 24 reactions and 6 genes.

- GTP + H2O → 6-[(1S,2R)-1,2-dihydroxy-3-triphosphooxypropyl]-7,8-dihydropterin + formate + H+ in the cytosol. HMR_4160 (EC 3.5.4.16), encoded by GCH1. PMID 10727395.
- 6-[(1S,2R)-1,2-dihydroxy-3-triphosphooxypropyl]-7,8-dihydropterin → 6-pyruvoyltetrahydropterin + triphosphate in the cytosol. HMR_4163 (EC 4.2.3.12), encoded by PTS. PMID 7493990.
- 6-pyruvoyltetrahydropterin + 2 H+ + 2 NADPH ⇌ 2 NADP+ + tetrahydrobiopterin in the cytosol. HMR_4165 (EC 1.1.1.153), encoded by SPR.
- dihydrobiopterin + H+ + NADPH ⇌ NADP+ + tetrahydrobiopterin in the cytosol. HMR_4523 (EC 1.5.1.34), encoded by QDPR. PMID 7317032.
- 6-pyruvoyltetrahydropterin + H+ + NADPH → 6-lactoyl-5,6,7,8-tetrahydropterin + NADP+ in the cytosol. HMR_4166 (EC 1.1.1.153, 1.1.1.220), encoded by SPR. PMID 1883349, 2511841.
- 6-lactoyl-5,6,7,8-tetrahydropterin + H+ + NADPH → NADP+ + tetrahydrobiopterin in the cytosol. HMR_4167 (EC 1.1.1.153), encoded by SPR. PMID 1883349.
- 2,5-diamino-6-(5-triphosphoryl-3,4-trihydroxy-2-oxopentyl)-amino-4-oxopyrimidine ⇌ 6-[(1S,2R)-1,2-dihydroxy-3-triphosphooxypropyl]-7,8-dihydropterin + H2O in the cytosol. HMR_4817 (EC 3.5.4.16), encoded by GCH1. PMID 10727395.
- 2,5-diaminopyrimidine nucleoside triphosphate + formate + H+ ⇌ formamidopyrimidine nucleoside triphosphate + H2O in the cytosol. HMR_4833 (EC 3.5.4.16), encoded by GCH1. PMID 10727395.
- GTP + H2O → 6-[(1S,2R)-1,2-dihydroxy-3-triphosphooxypropyl]-7,8-dihydropterin + formate + H+ in the nucleus. HMR_4162 (EC 3.5.4.16), encoded by GCH1. PMID 10727395.
- 2,5-diamino-6-(5-triphosphoryl-3,4-trihydroxy-2-oxopentyl)-amino-4-oxopyrimidine ⇌ 6-[(1S,2R)-1,2-dihydroxy-3-triphosphooxypropyl]-7,8-dihydropterin + H2O in the nucleus. HMR_4818 (EC 3.5.4.16), encoded by GCH1. PMID 10727395.
- 6-[(1S,2R)-1,2-dihydroxy-3-triphosphooxypropyl]-7,8-dihydropterin → 6-pyruvoyltetrahydropterin + triphosphate in the nucleus. HMR_8738 (EC 4.2.3.12), encoded by PTS.
- 6-pyruvoyltetrahydropterin + 2 H+ + 2 NADPH → 2 NADP+ + tetrahydrobiopterin in the nucleus. HMR_8739 (EC 1.1.1.153), encoded by SPR.
- 2,5-diaminopyrimidine nucleoside triphosphate + formate + H+ ⇌ formamidopyrimidine nucleoside triphosphate + H2O in the nucleus. HMR_4834 (EC 3.5.4.16), encoded by GCH1. PMID 10727395.
- GTP + H2O → formamidopyrimidine nucleoside triphosphate in the cytosol. HMR_4169 (EC 3.5.4.16), encoded by GCH1. PMID 10727395.
- GTP + H2O → formamidopyrimidine nucleoside triphosphate in the nucleus. HMR_4170 (EC 3.5.4.16), encoded by GCH1. PMID 10727395.
- 4alpha-hydroxytetrahydrobiopterin ⇌ H2O + O2-4a-cyclic-tetrahydrobiopterin in the cytosol. HMR_4539 (EC 4.2.1.96), encoded by PCBD2 or PCBD1. PMID 10727395, 8921004.
- O2-4a-cyclic-tetrahydrobiopterin ⇌ quinonoid dihydrobiopterin in the cytosol. HMR_4541 (EC 4.2.1.96), encoded by PCBD2 or PCBD1.
- 4alpha-hydroxytetrahydrobiopterin ⇌ H2O + quinonoid dihydrobiopterin in the cytosol. HMR_4543 (EC 4.2.1.96), encoded by PCBD2 or PCBD1. PMID 1988938, 1355046, 10727395.
- 4alpha-hydroxytetrahydrobiopterin ⇌ H2O + O2-4a-cyclic-tetrahydrobiopterin in the nucleus. HMR_4540 (EC 4.2.1.96), encoded by PCBD2 or PCBD1. PMID 10727395, 8921004.
- O2-4a-cyclic-tetrahydrobiopterin ⇌ quinonoid dihydrobiopterin in the nucleus. HMR_4542 (EC 4.2.1.96), encoded by PCBD2 or PCBD1. PMID 8921004.
- 4alpha-hydroxytetrahydrobiopterin ⇌ H2O + quinonoid dihydrobiopterin in the nucleus. HMR_4544 (EC 4.2.1.96), encoded by PCBD2 or PCBD1. PMID 1988938, 1355046, 10727395.
- 2,5-diamino-6-(5-triphosphoryl-3,4-trihydroxy-2-oxopentyl)-amino-4-oxopyrimidine ⇌ 2,5-diaminopyrimidine nucleoside triphosphate in the cytosol. HMR_4835 (EC 3.5.4.16), encoded by GCH1. PMID 10727395.
- 2,5-diamino-6-(5-triphosphoryl-3,4-trihydroxy-2-oxopentyl)-amino-4-oxopyrimidine ⇌ 2,5-diaminopyrimidine nucleoside triphosphate in the nucleus. HMR_4836 (EC 3.5.4.16), encoded by GCH1. PMID 10727395.
- 4alpha-hydroxytetrahydrobiopterin → dihydrobiopterin + H2O in the cytosol. HMR_8538 (EC 4.2.1.96), encoded by PCBD2 or PCBD1.